# Cardiolipin Biosynthesis CL(16:1(9Z)/18:3(6Z,9Z,12Z)/18:3(9Z,12Z,15Z)/20:4(8Z,11Z,14Z,17Z)) (SMP0084267, PW085285)

Organism: Caenorhabditis elegans
Category: Metabolic

## Description
Cardiolipin (CL) is an important component of the inner mitochondrial membrane where it constitutes about 20% of the total lipid composition. It is essential for the optimal function of numerous enzymes that are involved in mitochondrial energy metabolism (Wikipedia). Cardiolipin biosynthesis occurs mainly in the mitochondria, but there also exists an alternative synthesis route for CDP-diacylglycerol that takes place in the endoplasmic reticulum. This second route may supplement this pathway. All membrane-localized enzymes are coloured dark green in the image. First, dihydroxyacetone phosphate (or glycerone phosphate) from glycolysis is used by the cytosolic enzyme glycerol-3-phosphate dehydrogenase [NAD(+)] to synthesize sn-glycerol 3-phosphate. Second, the mitochondrial outer membrane enzyme glycerol-3-phosphate acyltransferase esterifies an acyl-group to the sn-1 position of sn-glycerol 3-phosphate to form 1-acyl-sn-glycerol 3-phosphate (lysophosphatidic acid or LPA). Third, the enzyme 1-acyl-sn-glycerol-3-phosphate acyltransferase converts LPA into phosphatidic acid (PA or 1,2-diacyl-sn-glycerol 3-phosphate) by esterifying an acyl-group to the sn-2 position of the glycerol backbone. PA is then transferred to the inner mitochondrial membrane to continue cardiolipin synthesis. Fourth, magnesium-dependent phosphatidate cytidylyltransferase catalyzes the conversion of PA into CDP-diacylglycerol. Fifth, CDP-diacylglycerol--glycerol-3-phosphate 3-phosphatidyltransferase synthesizes phosphatidylglycerophosphate (PGP). Sixth, phosphatidylglycerophosphatase and protein-tyrosine phosphatase dephosphorylates PGP to form phosphatidylglycerol (PG). Last, cardiolipin synthase catalyzes the synthesis of cardiolipin by transferring a phosphatidyl group from a second CDP-diacylglycerol to PG.

## Steps
1. NADH + Dihydroxyacetone phosphate + Hydrogen Ion => NAD + Glycerol 3-phosphate; catalyst: Glycerol-3-phosphate dehydrogenase [NAD(+)], cytoplasmic (gpdh-2)
2. Palmitoleyl-CoA + Glycerol 3-phosphate => Coenzyme A + LPA(16:1(9Z)/0:0); catalyst: Probable glycerol-3-phosphate acyltransferase, mitochondrial (acl-6)
3. LPA(16:1(9Z)/0:0) + gamma-Linolenoyl-CoA => Coenzyme A + PA(16:1(9Z)/18:3(6Z,9Z,12Z)); catalyst: Putative 1-acyl-sn-glycerol-3-phosphate acyltransferase acl-1 (acl-1)
4. Transport: PA(16:1(9Z)/18:3(6Z,9Z,12Z)) [Mitochondrial Outer Membrane] => PA(16:1(9Z)/18:3(6Z,9Z,12Z)) [Mitochondrial Inner Membrane]
5. PA(16:1(9Z)/18:3(6Z,9Z,12Z)) + Cytidine triphosphate => CDP-DG(16:1(9Z)/18:3(6Z,9Z,12Z)) + Pyrophosphate; catalyst: Phosphatidate cytidylyltransferase (cdgs-1); EC 2.7.7.41
6. CDP-DG(16:1(9Z)/18:3(6Z,9Z,12Z)) + Glycerol 3-phosphate => Cytidine monophosphate + PGP(16:1(9Z)/18:3(6Z,9Z,12Z)); catalyst: CDP-diacylglycerol--glycerol-3-phosphate 3-phosphatidyltransferase (pgs-1); EC 2.7.8.5
7. Water + PGP(16:1(9Z)/18:3(6Z,9Z,12Z)) => PG(16:1(9Z)/18:3(6Z,9Z,12Z)) + Phosphate; catalyst: Uncharacterized protein (F13D11.3)
8. CDP-DG(18:3(9Z,12Z,15Z)/20:4(8Z,11Z,14Z,17Z)) + PG(16:1(9Z)/18:3(6Z,9Z,12Z)) => Cytidine monophosphate + CL(16:1(9Z)/18:3(6Z,9Z,12Z)/18:3(9Z,12Z,15Z)/20:4(8Z,11Z,14Z,17Z)); catalyst: Probable cardiolipin synthase (CMP-forming) (crls-1)

## Linked pathways
Glycolysis via Dihydroxyacetone phosphate

## Proteins
Probable glycerol-3-phosphate dehydrogenase 2 (gpdh-2, P34517); Probable cardiolipin synthase (CMP-forming) (crls-1, O01916); Uncharacterized protein (F13D11.3, Q19388); CDP-diacylglycerol--glycerol-3-phosphate 3-phosphatidyltransferase (pgs-1, Q9BL79); Phosphatidate cytidylyltransferase (cdgs-1, P53439); Putative 1-acyl-sn-glycerol-3-phosphate acyltransferase acl-1 (acl-1, Q93841); Probable glycerol-3-phosphate acyltransferase, mitochondrial (acl-6, Q22949)

## Metabolites
CDP-DG(16:1(9Z)/18:3(6Z,9Z,12Z)); CDP-DG(18:3(9Z,12Z,15Z)/20:4(8Z,11Z,14Z,17Z)); CL(16:1(9Z)/18:3(6Z,9Z,12Z)/18:3(9Z,12Z,15Z)/20:4(8Z,11Z,14Z,17Z)); Coenzyme A; Cytidine monophosphate; Cytidine triphosphate; Dihydroxyacetone phosphate; Glycerol 3-phosphate; Hydrogen Ion; LPA(16:1(9Z)/0:0); NAD; NADH; PA(16:1(9Z)/18:3(6Z,9Z,12Z)); PG(16:1(9Z)/18:3(6Z,9Z,12Z)); PGP(16:1(9Z)/18:3(6Z,9Z,12Z)); Palmitoleyl-CoA; Phosphate; Pyrophosphate; Water; gamma-Linolenoyl-CoA